A KEGG organism pathway
Organism: Zobellella sp. An-6 (Prokaryotes > Bacteria > other Gammaproteobacteria > Aeromonadales)
Derived from the reference map by orthology, which does not show that the pathway is active here.
Only part of this genome's gene assignments is listed here.

## Reactions
  Pantetheine 4'-phosphate <=> Dephospho-CoA. Dephospho-CoA + H2O <=> Pantetheine 4'-phosphate + AMP (R03036, EC 3.6.1.9). Catalysed by nucleoside triphosphate diphosphatase: mazG (ACT7DK_03595).

Name of this pathway: Pantothenate and CoA biosynthesis - Zobellella sp. An-6
KEGG pathway zon00770
Class: Metabolism > Metabolism of cofactors and vitamins
